Skeletal Muscle ['T1(81439)'] (ACabbia/tissueModels-distance): Cysteine Metabolism
Organism: an organism or community that the file does not name
16 reactions and 12 genes.
The model file names no subsystems; reactions are grouped by the subsystem or pathway that their identifiers have in BiGG, VMH, KEGG or MetaCyc, so a group may be only a fragment of its pathway.

1. 3-sulfino-alanine transaminase (irreversible), EC 2.6.1.1
   3-sulfino-L-alanine(1-) + 2-oxoglutarate(2-) + H+ => 3-sulfinylpyruvic acid + L-glutamate(1-)  (cytoplasm)
   Genes: HGNC:4432

2. 3-sulfinopyruvate hydrolase (spotaneous reaction), EC 3.13.1
   3-sulfinylpyruvic acid + H2O => H+ + pyruvate + hydrogensulfite  (cytoplasm)

3. 3-Mercaptopyruvate:cyanide sulfurtransferase Cysteine metabolism EC:2.8.1.2
   H+ + 3-mercaptopyruvate + hydrogensulfite => hydroxidodioxidosulfidosulfate(1-) + pyruvate  (cytoplasm)
   Genes: HGNC:12388 or HGNC:7223

4. sulfite oxidase, EC 1.8.2.1
   2 ferricytochrome c [mitochondrion] + H2O [cytoplasm] + hydrogensulfite [cytoplasm] => 2 ferrocytochrome c [mitochondrion] + 2 H+ [cytoplasm] + sulfate [cytoplasm]
   Genes: HGNC:11460

5. cysteine transaminase, EC 2.6.1.1, 2.6.1.3
   2-oxoglutarate(2-) + L-cysteine <=> L-glutamate(1-) + 3-mercaptopyruvate  (cytoplasm)
   Genes: HGNC:4432

6. L-Cysteate:2-oxoglutarate aminotransferase, EC 2.6.1.1
   L-cysteate(1-) + 2-oxoglutarate(2-) <=> 3-sulfonatopyruvate(2-) + L-glutamate(1-)  (cytoplasm)
   Genes: HGNC:4432

7. L-sulfolactate dehydrogenase (NAD+), EC 1.1.1.310
   NAD(1-) + (S)-3-sulfonatolactate(2-) <=> 3-sulfonatopyruvate(2-) + H+ + NADH(2-)  (cytoplasm)
   Genes: HGNC:17836 or HGNC:6970

8. 3-mercaptopyruvate sulfurtransferase, EC 2.8.1.2
   hydrogen cyanide + 3-mercaptopyruvate => H+ + pyruvate + thiocyanate  (cytoplasm)
   Genes: HGNC:7223

9. 3-sulfino-alanine transaminase (irreversible), mitochondrial, EC 2.6.1.1
   3-sulfino-L-alanine(1-) + 2-oxoglutarate(2-) + H+ => 3-sulfinylpyruvic acid + L-glutamate(1-)  (mitochondrion)
   Genes: HGNC:4433

10. 3-sulfinopyruvate hydrolase (spotaneous reaction), mitochondrial, EC 3.13.1
   3-sulfinylpyruvic acid + H2O => H+ + pyruvate + hydrogensulfite  (mitochondrion)

11. cysteine transaminase (mitochondrial), EC 2.6.1.1, 2.6.1.3
   2-oxoglutarate(2-) + L-cysteine <=> L-glutamate(1-) + 3-mercaptopyruvate  (mitochondrion)
   Genes: HGNC:4433

12. L-Cysteate:2-oxoglutarate aminotransferase, mitochondrial, EC 2.6.1.1
   L-cysteate(1-) + 2-oxoglutarate(2-) <=> 3-sulfonatopyruvate(2-) + L-glutamate(1-)  (mitochondrion)
   Genes: HGNC:4433

13. L-sulfolactate dehydrogenase (NAD+), mitochondrial, EC 1.1.1.310
   NAD(1-) + (S)-3-sulfonatolactate(2-) <=> 3-sulfonatopyruvate(2-) + H+ + NADH(2-)  (mitochondrion)
   Genes: HGNC:6971

14. adenylyl-sulfate kinase, EC 2.7.1.25
   5'-adenylyl sulfate(2-) + ATP(4-) => ADP(3-) + H+ + 3'-phosphonato-5'-adenylyl sulfate(4-)  (cytoplasm)
   Genes: HGNC:8603 or HGNC:8604

15. alanyl aminopeptidase (cys-gly), EC 3.4.11.1, 3.4.11.2, 3.4.11.23
   L-cysteinylglycine + H2O => L-cysteine + glycine  (cytoplasm)
   Genes: HGNC:500

16. 3,5-bisphosphate nucleotidase, EC 3.1.3.7, 3.1.3.97
   H2O + adenosine 3',5'-bismonophosphate(4-) => AMP(2-) + phosphate  (cytoplasm)
   Genes: HGNC:1096

Genes: HGNC:4432, HGNC:4433, HGNC:8603, HGNC:8604, HGNC:500, HGNC:1096, HGNC:7223, HGNC:17836, HGNC:6970, HGNC:6971, HGNC:12388, HGNC:11460